isopropanol biosynthesis (engineered) in an organism or community that the file does not name
Subsystem of SGB_006 (petemeng/metagenomics-best-practices), a genome-scale metabolic model of an organism or community that the file does not name. It holds 20 reactions and 3 genes.

1. Succinyl-CoA:acetyl-CoA C-acyltransferase (rxn00598_c0), EC 2.3.1.16, 2.3.1.9
   CoA + 3-Oxoadipyl-CoA -> Acetyl-CoA + Succinyl-CoA  (cytosol)
   Genes: SGB_006__k141_11531_14 or SGB_006__k141_28421_6 or SGB_006__k141_57097_2
   KEGG R00829; MetaNetX MNXR94967

2. Acetyl-CoA:acetyl-CoA C-acetyltransferase (rxn00178_c0), EC 2.3.1.16, 2.3.1.9
   2 Acetyl-CoA <-> CoA + Acetoacetyl-CoA  (cytosol)
   Genes: SGB_006__k141_11531_14 or SGB_006__k141_28421_6 or SGB_006__k141_57097_2
   KEGG R00238; MetaNetX MNXR95194

3. acetyl-CoA:propanoyl-CoA 2-C-acetyltransferase (rxn00676_c0), EC 2.3.1.16, 2.3.1.9
   Acetyl-CoA + Propionyl-CoA <-> CoA + 2-Methylacetoacetyl-CoA  (cytosol)
   Genes: SGB_006__k141_11531_14 or SGB_006__k141_28421_6 or SGB_006__k141_57097_2
   KEGG R00927; MetaNetX MNXR95195

4. butanoyl-CoA:acetyl-CoA C-butanoyltransferase (rxn00874_c0), EC 2.3.1.16, 2.3.1.9
   Acetyl-CoA + Butyryl-CoA <-> CoA + 3-Oxohexanoyl-CoA  (cytosol)
   Genes: SGB_006__k141_11531_14 or SGB_006__k141_28421_6 or SGB_006__k141_57097_2
   KEGG R01177; MetaNetX MNXR95196

5. Octanoyl-CoA:acetyl-CoA C-acyltransferase (rxn02680_c0), EC 2.3.1.16, 2.3.1.9
   Acetyl-CoA + Octanoyl-CoA <-> CoA + 3-Oxodecanoyl-CoA  (cytosol)
   Genes: SGB_006__k141_11531_14 or SGB_006__k141_28421_6 or SGB_006__k141_57097_2
   KEGG R03778; MetaNetX MNXR95198

6. myristoyl-CoA:acetylCoA C-myristoyltransferase (rxn02804_c0), EC 2.3.1.16, 2.3.1.9
   Acetyl-CoA + Myristoyl-CoA <-> CoA + 3-Oxopalmitoyl-CoA  (cytosol)
   Genes: SGB_006__k141_11531_14 or SGB_006__k141_28421_6 or SGB_006__k141_57097_2
   KEGG R03991; MetaNetX MNXR95203

7. Decanoyl-CoA:acetyl-CoA C-acyltransferase (rxn03243_c0), EC 2.3.1.16, 2.3.1.9
   Acetyl-CoA + Decanoyl-CoA <-> CoA + 3-Oxododecanoyl-CoA  (cytosol)
   Genes: SGB_006__k141_11531_14 or SGB_006__k141_28421_6 or SGB_006__k141_57097_2
   KEGG R04742; MetaNetX MNXR95200

8. Hexanoyl-CoA:acetyl-CoA C-acyltransferase (rxn03248_c0), EC 2.3.1.16, 2.3.1.9
   Acetyl-CoA + Hexanoyl-CoA <-> CoA + 3-Oxooctanoyl-CoA  (cytosol)
   Genes: SGB_006__k141_11531_14 or SGB_006__k141_28421_6 or SGB_006__k141_57097_2
   KEGG R04747; MetaNetX MNXR109092

9. rxn03796 (rxn03796_c0), EC 2.3.1.16, 2.3.1.9
   CoA + Benzoyl acetyl-CoA <-> H+ + Acetyl-CoA + Benzoyl-CoA  (cytosol)
   Genes: SGB_006__k141_11531_14 or SGB_006__k141_28421_6 or SGB_006__k141_57097_2
   KEGG R05506; MetaNetX MNXR109642

10. Acyl-CoA:acetyl-CoA C-acyltransferase (rxn05831_c0), EC 2.3.1.16, 2.3.1.9
   Acetyl-CoA + Acyl-CoA <-> CoA + 3-Oxoacyl-CoA  (cytosol)
   Genes: SGB_006__k141_11531_14 or SGB_006__k141_28421_6 or SGB_006__k141_57097_2
   KEGG R00391; MetaNetX MNXR100928

11. Lauroyl-CoA:acetyl-CoA C-acyltransferase (rxn06510_c0), EC 2.3.1.16, 2.3.1.9
   Acetyl-CoA + Lauroyl-CoA <-> CoA + 3-Oxotetradecanoyl-CoA  (cytosol)
   Genes: SGB_006__k141_11531_14 or SGB_006__k141_28421_6 or SGB_006__k141_57097_2
   KEGG R03858; MetaNetX MNXR95201

12. rxn07681 (rxn07681_c0), EC 2.3.1.16, 2.3.1.9
   Acetyl-CoA + OPC6-CoA <-> CoA + 3-Oxo-OPC8-CoA  (cytosol)
   Genes: SGB_006__k141_11531_14 or SGB_006__k141_28421_6 or SGB_006__k141_57097_2
   KEGG R07891; MetaNetX MNXR111474

13. rxn07685 (rxn07685_c0), EC 2.3.1.16, 2.3.1.9
   Acetyl-CoA + OPC4-CoA <-> CoA + 3-Oxo-OPC6-CoA  (cytosol)
   Genes: SGB_006__k141_11531_14 or SGB_006__k141_28421_6 or SGB_006__k141_57097_2
   KEGG R07895; MetaNetX MNXR111478

14. rxn07689 (rxn07689_c0), EC 2.3.1.16, 2.3.1.9
   Acetyl-CoA + (+)-7-Isojasmonic acid CoA <-> CoA + 3-Oxo-OPC4-CoA  (cytosol)
   Genes: SGB_006__k141_11531_14 or SGB_006__k141_28421_6 or SGB_006__k141_57097_2
   KEGG R07899; MetaNetX MNXR111482

15. rxn07727 (rxn07727_c0), EC 2.3.1.16, 2.3.1.9
   Acetyl-CoA + (4Z,7Z,10Z,13Z,16Z,19Z)-Docosahexaenoyl-CoA <-> CoA + (6Z,9Z,12Z,15Z,18Z,21Z)-3-Oxotetracosahexa-6,9,12,15,18,21-enoyl-CoA  (cytosol)
   Genes: SGB_006__k141_11531_14 or SGB_006__k141_28421_6 or SGB_006__k141_57097_2
   KEGG R07937; MetaNetX MNXR111520

16. rxn07743 (rxn07743_c0), EC 2.3.1.16, 2.3.1.9
   Acetyl-CoA + (4Z,7Z,10Z,13Z,16Z)-Docosapentaenoyl-CoA <-> CoA + (6Z,9Z,12Z,15Z,18Z)-3-Oxotetracosapenta-6,9,12,15,18-enoyl-CoA  (cytosol)
   Genes: SGB_006__k141_11531_14 or SGB_006__k141_28421_6 or SGB_006__k141_57097_2
   KEGG R07953; MetaNetX MNXR111536

17. 7-methyl-3-oxo-6-octenoyl-CoA:acetyl-CoA C-acyltransferase (rxn07880_c0), EC 2.3.1.16, 2.3.1.9
   CoA + 7-Methyl-3-oxo-6-octenoyl-CoA <-> Acetyl-CoA + 5-Methylhex-4-enoyl-CoA  (cytosol)
   Genes: SGB_006__k141_11531_14 or SGB_006__k141_28421_6 or SGB_006__k141_57097_2
   KEGG R08091; MetaNetX MNXR111670

18. 3-methylcrotonyl-CoA:acetyl-CoA C-acyltransferase (rxn07884_c0), EC 2.3.1.16, 2.3.1.9
   CoA + 5-Methyl-3-oxo-4-hexenoyl-CoA <-> H+ + Acetyl-CoA + Dimethylacryloyl-CoA  (cytosol)
   Genes: SGB_006__k141_11531_14 or SGB_006__k141_28421_6 or SGB_006__k141_57097_2
   KEGG R08095; MetaNetX MNXR111674

19. acetyl-CoA C-acyltransferase, putative / 3-ketoacyl-CoA thiolase, putative (rxn03288_c0), EC 2.3.1.16, 2.3.1.9
   CoA + 3alpha,7alpha-Dihydroxy-5beta-24-oxocholestanoyl-CoA -> Propionyl-CoA + Chenodeoxyglycocholoyl-CoA  (cytosol)
   Genes: SGB_006__k141_11531_14 or SGB_006__k141_28421_6 or SGB_006__k141_57097_2

20. 3-ketoacyl-CoA thiolase (rxn08767_c0), EC 2.3.1.16, 2.3.1.9
   CoA + 3-Oxostearoyl-CoA -> H+ + Acetyl-CoA + Palmitoyl-CoA  (cytosol)
   Genes: SGB_006__k141_11531_14 or SGB_006__k141_28421_6 or SGB_006__k141_57097_2

Genes: SGB_006__k141_11531_14, SGB_006__k141_28421_6, SGB_006__k141_57097_2